# Metabolic pathways - Pseudotamlana carrageenivorans (part 1 of 7)
KEGG pathway taj01100
Organism: Pseudotamlana carrageenivorans (Prokaryotes > Bacteria > Bacteroidota > Pseudotamlana)
Projected from a reference pathway through KEGG orthologs, so not all of it need apply to this organism.
Class: Pathway map

Fatty acid biosynthesis, elongation (module M00083, complete in this genome):
(1) Acetyl-[acyl-carrier protein] + Malonyl-[acyl-carrier protein] <=> Acetoacetyl-[acp]. Acetyl-[acyl-carrier protein] + Malonyl-[acyl-carrier protein] <=> Acetoacetyl-[acp] + CO2 + Acyl-carrier protein (R04355, EC 2.3.1.179, 2.3.1.41). Catalysed by 3-oxoacyl-[acyl-carrier-protein] synthase I: C1A40_07470, C1A40_11195; 3-oxoacyl-[acyl-carrier-protein] synthase II: fabF (C1A40_07650), C1A40_11210.
(2) Acetoacetyl-[acp] <=> (3R)-3-Hydroxybutanoyl-[acyl-carrier protein]. (3R)-3-Hydroxybutanoyl-[acyl-carrier protein] + NADP+ <=> Acetoacetyl-[acp] + NADPH + H+ (R04533, EC 1.1.1.100). Catalysed by 3-oxoacyl-[acyl-carrier protein] reductase: C1A40_02565, C1A40_07475, fabG (C1A40_15645).
(3) (3R)-3-Hydroxybutanoyl-[acyl-carrier protein] <=> But-2-enoyl-[acyl-carrier protein]. (3R)-3-Hydroxybutanoyl-[acyl-carrier protein] <=> But-2-enoyl-[acyl-carrier protein] + H2O (R04428, EC 4.2.1.59). Catalysed by 3-hydroxyacyl-[acyl-carrier-protein] dehydratase: C1A40_11235; UDP-3-O-[3-hydroxymyristoyl] N-acetylglucosamine deacetylase / 3-hydroxyacyl-[acyl-carrier-protein] dehydratase: C1A40_15670.
(4) But-2-enoyl-[acyl-carrier protein] <=> Butyryl-[acp]. Butyryl-[acp] + NAD+ <=> But-2-enoyl-[acyl-carrier protein] + NADH + H+ (R04429, EC 1.3.1.9). Catalysed by enoyl-[acyl-carrier protein] reductase I: C1A40_17955; enoyl-[acyl-carrier protein] reductase II: C1A40_17475. Alternatively: Butyryl-[acp] + NADP+ <=> But-2-enoyl-[acyl-carrier protein] + NADPH + H+ (R04430, EC 1.3.1.10). Catalysed by enoyl-[acyl-carrier protein] reductase I: C1A40_17955.
(5) Butyryl-[acp] + Malonyl-[acyl-carrier protein] <=> 3-Oxohexanoyl-[acp]. Butyryl-[acp] + Malonyl-[acyl-carrier protein] <=> 3-Oxohexanoyl-[acp] + CO2 + Acyl-carrier protein (R04952, EC 2.3.1.179, 2.3.1.41). Catalysed by 3-oxoacyl-[acyl-carrier-protein] synthase I: C1A40_07470, C1A40_11195; 3-oxoacyl-[acyl-carrier-protein] synthase II: fabF, C1A40_11210.
(6) 3-Oxohexanoyl-[acp] <=> (3R)-3-Hydroxyhexanoyl-[acyl-carrier protein]. (3R)-3-Hydroxyhexanoyl-[acyl-carrier protein] + NADP+ <=> 3-Oxohexanoyl-[acp] + NADPH + H+ (R04953, EC 1.1.1.100). Catalysed by 3-oxoacyl-[acyl-carrier protein] reductase: C1A40_02565, C1A40_07475, fabG.
(7) (3R)-3-Hydroxyhexanoyl-[acyl-carrier protein] <=> trans-Hex-2-enoyl-[acp]. (3R)-3-Hydroxyhexanoyl-[acyl-carrier protein] <=> trans-Hex-2-enoyl-[acp] + H2O (R04954, EC 4.2.1.59). Catalysed by 3-hydroxyacyl-[acyl-carrier-protein] dehydratase: C1A40_11235; UDP-3-O-[3-hydroxymyristoyl] N-acetylglucosamine deacetylase / 3-hydroxyacyl-[acyl-carrier-protein] dehydratase: C1A40_15670.
(8) trans-Hex-2-enoyl-[acp] <=> Hexanoyl-[acp]. Hexanoyl-[acp] + NAD+ <=> trans-Hex-2-enoyl-[acp] + NADH + H+ (R04955, EC 1.3.1.9). Catalysed by enoyl-[acyl-carrier protein] reductase I: C1A40_17955; enoyl-[acyl-carrier protein] reductase II: C1A40_17475. Alternatively: Hexanoyl-[acp] + NADP+ <=> trans-Hex-2-enoyl-[acp] + NADPH + H+ (R04956, EC 1.3.1.10). Catalysed by enoyl-[acyl-carrier protein] reductase I: C1A40_17955.
(9) Hexanoyl-[acp] + Malonyl-[acyl-carrier protein] <=> 3-Oxooctanoyl-[acp]. Hexanoyl-[acp] + Malonyl-[acyl-carrier protein] <=> 3-Oxooctanoyl-[acp] + CO2 + Acyl-carrier protein (R04957, EC 2.3.1.179, 2.3.1.41). Catalysed by 3-oxoacyl-[acyl-carrier-protein] synthase I: C1A40_07470, C1A40_11195; 3-oxoacyl-[acyl-carrier-protein] synthase II: fabF, C1A40_11210.
(10) 3-Oxooctanoyl-[acp] <=> (3R)-3-Hydroxyoctanoyl-[acyl-carrier protein]. (3R)-3-Hydroxyoctanoyl-[acyl-carrier protein] + NADP+ <=> 3-Oxooctanoyl-[acp] + NADPH + H+ (R04536, EC 1.1.1.100). Catalysed by 3-oxoacyl-[acyl-carrier protein] reductase: C1A40_02565, C1A40_07475, fabG.
(11) (3R)-3-Hydroxyoctanoyl-[acyl-carrier protein] <=> trans-Oct-2-enoyl-[acp]. (3R)-3-Hydroxyoctanoyl-[acyl-carrier protein] <=> trans-Oct-2-enoyl-[acp] + H2O (R04537, EC 4.2.1.59). Catalysed by 3-hydroxyacyl-[acyl-carrier-protein] dehydratase: C1A40_11235; UDP-3-O-[3-hydroxymyristoyl] N-acetylglucosamine deacetylase / 3-hydroxyacyl-[acyl-carrier-protein] dehydratase: C1A40_15670.
(12) trans-Oct-2-enoyl-[acp] <=> Octanoyl-[acp]. Octanoyl-[acp] + NAD+ <=> trans-Oct-2-enoyl-[acp] + NADH + H+ (R04958, EC 1.3.1.9). Catalysed by enoyl-[acyl-carrier protein] reductase I: C1A40_17955; enoyl-[acyl-carrier protein] reductase II: C1A40_17475. Alternatively: Octanoyl-[acp] + NADP+ <=> trans-Oct-2-enoyl-[acp] + NADPH + H+ (R04959, EC 1.3.1.10). Catalysed by enoyl-[acyl-carrier protein] reductase I: C1A40_17955.
(13) Octanoyl-[acp] + Malonyl-[acyl-carrier protein] <=> 3-Oxodecanoyl-[acp]. Octanoyl-[acp] + Malonyl-[acyl-carrier protein] <=> 3-Oxodecanoyl-[acp] + CO2 + Acyl-carrier protein (R04960, EC 2.3.1.179, 2.3.1.41). Catalysed by 3-oxoacyl-[acyl-carrier-protein] synthase I: C1A40_07470, C1A40_11195; 3-oxoacyl-[acyl-carrier-protein] synthase II: fabF, C1A40_11210.
(14) 3-Oxodecanoyl-[acp] <=> (3R)-3-Hydroxydecanoyl-[acyl-carrier protein]. (3R)-3-Hydroxydecanoyl-[acyl-carrier protein] + NADP+ <=> 3-Oxodecanoyl-[acp] + NADPH (R04534, EC 1.1.1.100). Catalysed by 3-oxoacyl-[acyl-carrier protein] reductase: C1A40_02565, C1A40_07475, fabG.
(15) (3R)-3-Hydroxydecanoyl-[acyl-carrier protein] <=> trans-Dec-2-enoyl-[acp]. (3R)-3-Hydroxydecanoyl-[acyl-carrier protein] <=> trans-Dec-2-enoyl-[acp] + H2O (R04535, EC 4.2.1.59). Catalysed by 3-hydroxyacyl-[acyl-carrier-protein] dehydratase: C1A40_11235; UDP-3-O-[3-hydroxymyristoyl] N-acetylglucosamine deacetylase / 3-hydroxyacyl-[acyl-carrier-protein] dehydratase: C1A40_15670.
(16) trans-Dec-2-enoyl-[acp] <=> Decanoyl-[acp]. Decanoyl-[acp] + NAD+ <=> trans-Dec-2-enoyl-[acp] + NADH + H+ (R04961, EC 1.3.1.9). Catalysed by enoyl-[acyl-carrier protein] reductase I: C1A40_17955; enoyl-[acyl-carrier protein] reductase II: C1A40_17475. Alternatively: Decanoyl-[acp] + NADP+ <=> trans-Dec-2-enoyl-[acp] + NADPH + H+ (R04962, EC 1.3.1.10). Catalysed by enoyl-[acyl-carrier protein] reductase I: C1A40_17955.
(17) Decanoyl-[acp] + Malonyl-[acyl-carrier protein] <=> 3-Oxododecanoyl-[acp]. Decanoyl-[acp] + Malonyl-[acyl-carrier protein] <=> 3-Oxododecanoyl-[acp] + CO2 + Acyl-carrier protein (R04963, EC 2.3.1.179, 2.3.1.41). Catalysed by 3-oxoacyl-[acyl-carrier-protein] synthase I: C1A40_07470, C1A40_11195; 3-oxoacyl-[acyl-carrier-protein] synthase II: fabF, C1A40_11210.
(18) 3-Oxododecanoyl-[acp] <=> (3R)-3-Hydroxydodecanoyl-[acyl-carrier protein]. (3R)-3-Hydroxydodecanoyl-[acyl-carrier protein] + NADP+ <=> 3-Oxododecanoyl-[acp] + NADPH + H+ (R04964, EC 1.1.1.100). Catalysed by 3-oxoacyl-[acyl-carrier protein] reductase: C1A40_02565, C1A40_07475, fabG.
(19) (3R)-3-Hydroxydodecanoyl-[acyl-carrier protein] <=> trans-Dodec-2-enoyl-[acp]. (3R)-3-Hydroxydodecanoyl-[acyl-carrier protein] <=> trans-Dodec-2-enoyl-[acp] + H2O (R04965, EC 4.2.1.59). Catalysed by 3-hydroxyacyl-[acyl-carrier-protein] dehydratase: C1A40_11235; UDP-3-O-[3-hydroxymyristoyl] N-acetylglucosamine deacetylase / 3-hydroxyacyl-[acyl-carrier-protein] dehydratase: C1A40_15670.
(20) trans-Dodec-2-enoyl-[acp] <=> Dodecanoyl-[acyl-carrier protein]. Dodecanoyl-[acyl-carrier protein] + NAD+ <=> trans-Dodec-2-enoyl-[acp] + NADH + H+ (R04724, EC 1.3.1.9). Catalysed by enoyl-[acyl-carrier protein] reductase I: C1A40_17955; enoyl-[acyl-carrier protein] reductase II: C1A40_17475. Alternatively: Dodecanoyl-[acyl-carrier protein] + NADP+ <=> trans-Dodec-2-enoyl-[acp] + NADPH + H+ (R04725, EC 1.3.1.10). Catalysed by enoyl-[acyl-carrier protein] reductase I: C1A40_17955.
(21) Dodecanoyl-[acyl-carrier protein] + Malonyl-[acyl-carrier protein] <=> 3-Oxotetradecanoyl-[acp]. Dodecanoyl-[acyl-carrier protein] + Malonyl-[acyl-carrier protein] <=> 3-Oxotetradecanoyl-[acp] + CO2 + Acyl-carrier protein (R04726, EC 2.3.1.179, 2.3.1.41). Catalysed by 3-oxoacyl-[acyl-carrier-protein] synthase I: C1A40_07470, C1A40_11195; 3-oxoacyl-[acyl-carrier-protein] synthase II: fabF, C1A40_11210.
(22) 3-Oxotetradecanoyl-[acp] <=> (3R)-3-Hydroxytetradecanoyl-[acyl-carrier protein]. (3R)-3-Hydroxytetradecanoyl-[acyl-carrier protein] + NADP+ <=> 3-Oxotetradecanoyl-[acp] + NADPH + H+ (R04566, EC 1.1.1.100). Catalysed by 3-oxoacyl-[acyl-carrier protein] reductase: C1A40_02565, C1A40_07475, fabG.
(23) (3R)-3-Hydroxytetradecanoyl-[acyl-carrier protein] <=> trans-Tetradec-2-enoyl-[acp]. (3R)-3-Hydroxytetradecanoyl-[acyl-carrier protein] <=> trans-Tetradec-2-enoyl-[acp] + H2O (R04568, EC 4.2.1.59). Catalysed by 3-hydroxyacyl-[acyl-carrier-protein] dehydratase: C1A40_11235; UDP-3-O-[3-hydroxymyristoyl] N-acetylglucosamine deacetylase / 3-hydroxyacyl-[acyl-carrier-protein] dehydratase: C1A40_15670.
(24) trans-Tetradec-2-enoyl-[acp] <=> Tetradecanoyl-[acp]. Tetradecanoyl-[acp] + NAD+ <=> trans-Tetradec-2-enoyl-[acp] + NADH + H+ (R04966, EC 1.3.1.9). Catalysed by enoyl-[acyl-carrier protein] reductase I: C1A40_17955; enoyl-[acyl-carrier protein] reductase II: C1A40_17475. Alternatively: Tetradecanoyl-[acp] + NADP+ <=> trans-Tetradec-2-enoyl-[acp] + NADPH + H+ (R04967, EC 1.3.1.10). Catalysed by enoyl-[acyl-carrier protein] reductase I: C1A40_17955.
(25) Tetradecanoyl-[acp] + Malonyl-[acyl-carrier protein] <=> 3-Oxohexadecanoyl-[acp]. Tetradecanoyl-[acp] + Malonyl-[acyl-carrier protein] <=> 3-Oxohexadecanoyl-[acp] + CO2 + Acyl-carrier protein (R04968, EC 2.3.1.179, 2.3.1.41). Catalysed by 3-oxoacyl-[acyl-carrier-protein] synthase I: C1A40_07470, C1A40_11195; 3-oxoacyl-[acyl-carrier-protein] synthase II: fabF, C1A40_11210.
(26) 3-Oxohexadecanoyl-[acp] <=> (3R)-3-Hydroxypalmitoyl-[acyl-carrier protein]. (3R)-3-Hydroxypalmitoyl-[acyl-carrier protein] + NADP+ <=> 3-Oxohexadecanoyl-[acp] + NADPH + H+ (R04543, EC 1.1.1.100). Catalysed by 3-oxoacyl-[acyl-carrier protein] reductase: C1A40_02565, C1A40_07475, fabG.
(27) (3R)-3-Hydroxypalmitoyl-[acyl-carrier protein] <=> trans-Hexadec-2-enoyl-[acp]. (3R)-3-Hydroxypalmitoyl-[acyl-carrier protein] <=> trans-Hexadec-2-enoyl-[acp] + H2O (R04544, EC 4.2.1.59). Catalysed by 3-hydroxyacyl-[acyl-carrier-protein] dehydratase: C1A40_11235; UDP-3-O-[3-hydroxymyristoyl] N-acetylglucosamine deacetylase / 3-hydroxyacyl-[acyl-carrier-protein] dehydratase: C1A40_15670.
(28) trans-Hexadec-2-enoyl-[acp] <=> Hexadecanoyl-[acp]. Hexadecanoyl-[acp] + NAD+ <=> trans-Hexadec-2-enoyl-[acp] + NADH + H+ (R04969, EC 1.3.1.9). Catalysed by enoyl-[acyl-carrier protein] reductase I: C1A40_17955; enoyl-[acyl-carrier protein] reductase II: C1A40_17475. Alternatively: Hexadecanoyl-[acp] + NADP+ <=> trans-Hexadec-2-enoyl-[acp] + NADPH + H+ (R04970, EC 1.3.1.10). Catalysed by enoyl-[acyl-carrier protein] reductase I: C1A40_17955.

Citrate cycle (TCA cycle, Krebs cycle) (module M00009, complete in this genome):
(1) Acetyl-CoA + Oxaloacetate <=> Citrate. Citrate + CoA <=> Acetyl-CoA + H2O + Oxaloacetate (R00351, EC 2.3.3.1). Catalysed by citrate synthase: gltA (C1A40_03665).
(2) Citrate <=> Isocitrate. Citrate <=> cis-Aconitate + H2O (R01325, EC 4.2.1.3). Catalysed by aconitate hydratase 2 / 2-methylisocitrate dehydratase: C1A40_16515; aconitate hydratase A / 2-methylisocitrate dehydratase: C1A40_16495. Then: Isocitrate <=> cis-Aconitate + H2O (R01900, EC 4.2.1.3). Catalysed by aconitate hydratase 2 / 2-methylisocitrate dehydratase: C1A40_16515; aconitate hydratase A / 2-methylisocitrate dehydratase: C1A40_16495. Alternatively: Citrate <=> Isocitrate (R01324, EC 4.2.1.3). Catalysed by aconitate hydratase 2 / 2-methylisocitrate dehydratase: C1A40_16515; aconitate hydratase A / 2-methylisocitrate dehydratase: C1A40_16495.
(3) Isocitrate <=> 2-Oxoglutarate. Isocitrate + NADP+ <=> Oxalosuccinate + NADPH + H+ (R01899, EC 1.1.1.42). Catalysed by isocitrate dehydrogenase: C1A40_17905. Then: Oxalosuccinate <=> 2-Oxoglutarate + CO2 (R00268, EC 1.1.1.42). Catalysed by isocitrate dehydrogenase: C1A40_17905. Alternatively: Isocitrate + NADP+ <=> 2-Oxoglutarate + CO2 + NADPH + H+ (R00267, EC 1.1.1.42). Catalysed by isocitrate dehydrogenase: C1A40_17905.
(4) 2-Oxoglutarate + Enzyme N6-(lipoyl)lysine => [Dihydrolipoyllysine-residue succinyltransferase] S-succinyldihydrolipoyllysine. 2-Oxoglutarate + Thiamin diphosphate <=> 3-Carboxy-1-hydroxypropyl-ThPP + CO2 (R00621, EC 1.2.4.2). Catalysed by 2-oxoglutarate dehydrogenase E1 component: C1A40_07935. Then: 3-Carboxy-1-hydroxypropyl-ThPP + Enzyme N6-(lipoyl)lysine <=> [Dihydrolipoyllysine-residue succinyltransferase] S-succinyldihydrolipoyllysine + Thiamin diphosphate (R03316, EC 1.2.4.2). Catalysed by 2-oxoglutarate dehydrogenase E1 component: C1A40_07935. Alternatively: 2-Oxoglutarate + Enzyme N6-(lipoyl)lysine <=> [Dihydrolipoyllysine-residue succinyltransferase] S-succinyldihydrolipoyllysine + CO2 (R01700, EC 1.2.4.2). Catalysed by 2-oxoglutarate dehydrogenase E1 component: C1A40_07935.
(5) [Dihydrolipoyllysine-residue succinyltransferase] S-succinyldihydrolipoyllysine => Succinyl-CoA + Enzyme N6-(dihydrolipoyl)lysine. Succinyl-CoA + Enzyme N6-(dihydrolipoyl)lysine <=> CoA + [Dihydrolipoyllysine-residue succinyltransferase] S-succinyldihydrolipoyllysine (R02570, EC 2.3.1.61). Catalysed by 2-oxoglutarate dehydrogenase E2 component (dihydrolipoamide succinyltransferase): C1A40_01690, C1A40_07940.
(6) Enzyme N6-(dihydrolipoyl)lysine <=> Enzyme N6-(lipoyl)lysine. Enzyme N6-(dihydrolipoyl)lysine + NAD+ <=> Enzyme N6-(lipoyl)lysine + NADH + H+ (R07618, EC 1.8.1.4). Catalysed by dihydrolipoyl dehydrogenase: lpdA (C1A40_12335), lpdA (C1A40_16760).
(7) Succinyl-CoA <=> Succinate. ATP + Succinate + CoA <=> ADP + Orthophosphate + Succinyl-CoA (R00405, EC 6.2.1.5). Catalysed by succinyl-CoA synthetase alpha subunit: C1A40_15650; succinyl-CoA synthetase beta subunit: C1A40_17350.
(8) Succinate <=> Fumarate. Quinone + Succinate <=> Hydroquinone + Fumarate (R02164, EC 1.3.5.1). Catalysed by succinate dehydrogenase flavoprotein subunit: sdhA (C1A40_08940); succinate dehydrogenase iron-sulfur subunit: C1A40_08945; succinate dehydrogenase cytochrome b subunit: C1A40_08935.
(9) Fumarate <=> (S)-Malate. (S)-Malate <=> Fumarate + H2O (R01082, EC 4.2.1.2). Catalysed by fumarate hydratase, class II: fumC (C1A40_14870).
(10) (S)-Malate <=> Oxaloacetate. (S)-Malate + NAD+ <=> Oxaloacetate + NADH + H+ (R00342, EC 1.1.1.37). Catalysed by malate dehydrogenase: mdh (C1A40_03470).

Valine/isoleucine biosynthesis, pyruvate => valine / 2-oxobutanoate => isoleucine (module M00019, complete in this genome):
(1) Pyruvate <=> (S)-2-Acetolactate. (S)-2-Acetolactate + CO2 <=> 2 Pyruvate (R00226, EC 2.2.1.6). Catalysed by acetolactate synthase I/II/III large subunit: ilvB (C1A40_09515); acetolactate synthase I/III small subunit: ilvN (C1A40_09520).
(2) (S)-2-Acetolactate <=> 3-Hydroxy-3-methyl-2-oxobutanoic acid (R05071, EC 1.1.1.86). Catalysed by ketol-acid reductoisomerase: C1A40_09525.
(3) 3-Hydroxy-3-methyl-2-oxobutanoic acid => (R)-2,3-Dihydroxy-3-methylbutanoate. (R)-2,3-Dihydroxy-3-methylbutanoate + NADP+ <=> 3-Hydroxy-3-methyl-2-oxobutanoic acid + NADPH + H+ (R04440, EC 1.1.1.86). Catalysed by ketol-acid reductoisomerase: C1A40_09525.
Alternative to steps 2-3: (S)-2-Acetolactate => (R)-2,3-Dihydroxy-3-methylbutanoate. (R)-2,3-Dihydroxy-3-methylbutanoate + NADP+ <=> (S)-2-Acetolactate + NADPH + H+ (R04439, EC 1.1.1.86). Catalysed by ketol-acid reductoisomerase: C1A40_09525.
(4) (R)-2,3-Dihydroxy-3-methylbutanoate <=> 3-Methyl-2-oxobutanoic acid. (R)-2,3-Dihydroxy-3-methylbutanoate <=> 3-Methyl-2-oxobutanoic acid + H2O (R04441, EC 4.2.1.9). Catalysed by dihydroxy-acid dehydratase: ilvD (C1A40_09510).
(5) 3-Methyl-2-oxobutanoic acid <=> L-Valine. L-Valine + 2-Oxoglutarate <=> 3-Methyl-2-oxobutanoic acid + L-Glutamate (R01214, EC 2.6.1.42). Catalysed by branched-chain amino acid aminotransferase: C1A40_13270, C1A40_16355.
(6) New starting compound: 2-Oxobutanoate <=> (S)-2-Aceto-2-hydroxybutanoate. Pyruvate + 2-Oxobutanoate <=> (S)-2-Aceto-2-hydroxybutanoate + CO2 (R08648, EC 2.2.1.6). Catalysed by acetolactate synthase I/II/III large subunit: ilvB; acetolactate synthase I/III small subunit: ilvN.
(7) (S)-2-Aceto-2-hydroxybutanoate <=> (R)-3-Hydroxy-3-methyl-2-oxopentanoate (R05069, EC 1.1.1.86). Catalysed by ketol-acid reductoisomerase: C1A40_09525.
(8) (R)-3-Hydroxy-3-methyl-2-oxopentanoate => (R)-2,3-Dihydroxy-3-methylpentanoate. (R)-2,3-Dihydroxy-3-methylpentanoate + NADP+ <=> (R)-3-Hydroxy-3-methyl-2-oxopentanoate + NADPH + H+ (R05068, EC 1.1.1.86). Catalysed by ketol-acid reductoisomerase: C1A40_09525.
(9) (R)-2,3-Dihydroxy-3-methylpentanoate <=> (S)-3-Methyl-2-oxopentanoic acid. (R)-2,3-Dihydroxy-3-methylpentanoate <=> (S)-3-Methyl-2-oxopentanoic acid + H2O (R05070, EC 4.2.1.9). Catalysed by dihydroxy-acid dehydratase: ilvD.
(10) (S)-3-Methyl-2-oxopentanoic acid <=> L-Isoleucine. L-Isoleucine + 2-Oxoglutarate <=> (S)-3-Methyl-2-oxopentanoic acid + L-Glutamate (R02199, EC 2.6.1.42). Catalysed by branched-chain amino acid aminotransferase: C1A40_13270, C1A40_16355.

De novo purine biosynthesis, PRPP + glutamine => IMP (module M00048, complete in this genome):
(1) 5-Phospho-alpha-D-ribose 1-diphosphate + L-Glutamine <=> 5-Phosphoribosylamine. 5-Phosphoribosylamine + Diphosphate + L-Glutamate <=> L-Glutamine + 5-Phospho-alpha-D-ribose 1-diphosphate + H2O (R01072, EC 2.4.2.14). Catalysed by amidophosphoribosyltransferase: C1A40_07625.
(2) 5-Phosphoribosylamine <=> 5'-Phosphoribosylglycinamide. ATP + 5-Phosphoribosylamine + Glycine <=> ADP + Orthophosphate + 5'-Phosphoribosylglycinamide (R04144, EC 6.3.4.13). Catalysed by phosphoribosylamine---glycine ligase: C1A40_06970.
(3) 5'-Phosphoribosylglycinamide <=> 5'-Phosphoribosyl-N-formylglycinamide. 10-Formyltetrahydrofolate + 5'-Phosphoribosylglycinamide <=> Tetrahydrofolate + 5'-Phosphoribosyl-N-formylglycinamide (R04325, EC 2.1.2.2). Catalysed by phosphoribosylglycinamide formyltransferase 1: C1A40_07640.
(4) 5'-Phosphoribosyl-N-formylglycinamide <=> 2-(Formamido)-N1-(5'-phosphoribosyl)acetamidine. ATP + 5'-Phosphoribosyl-N-formylglycinamide + L-Glutamine + H2O <=> ADP + Orthophosphate + 2-(Formamido)-N1-(5'-phosphoribosyl)acetamidine + L-Glutamate (R04463, EC 6.3.5.3). Catalysed by phosphoribosylformylglycinamidine synthase: C1A40_01400.
(5) 2-(Formamido)-N1-(5'-phosphoribosyl)acetamidine <=> Aminoimidazole ribotide. ATP + 2-(Formamido)-N1-(5'-phosphoribosyl)acetamidine <=> ADP + Orthophosphate + Aminoimidazole ribotide (R04208, EC 6.3.3.1). Catalysed by phosphoribosylformylglycinamidine cyclo-ligase: C1A40_16455.
(6) Aminoimidazole ribotide <=> 5-Carboxyamino-1-(5-phospho-D-ribosyl)imidazole. ATP + Aminoimidazole ribotide + HCO3- <=> ADP + Orthophosphate + 5-Carboxyamino-1-(5-phospho-D-ribosyl)imidazole (R07404, EC 6.3.4.18). Catalysed by 5-(carboxyamino)imidazole ribonucleotide synthase: C1A40_03975.
(7) 5-Carboxyamino-1-(5-phospho-D-ribosyl)imidazole <=> 1-(5-Phospho-D-ribosyl)-5-amino-4-imidazolecarboxylate (R07405, EC 5.4.99.18). Catalysed by 5-(carboxyamino)imidazole ribonucleotide mutase: purE (C1A40_03980).
(8) 1-(5-Phospho-D-ribosyl)-5-amino-4-imidazolecarboxylate <=> 1-(5'-Phosphoribosyl)-5-amino-4-(N-succinocarboxamide)-imidazole. ATP + 1-(5-Phospho-D-ribosyl)-5-amino-4-imidazolecarboxylate + L-Aspartate <=> ADP + Orthophosphate + 1-(5'-Phosphoribosyl)-5-amino-4-(N-succinocarboxamide)-imidazole (R04591, EC 6.3.2.6). Catalysed by phosphoribosylaminoimidazole-succinocarboxamide synthase: C1A40_13640.
(9) 1-(5'-Phosphoribosyl)-5-amino-4-(N-succinocarboxamide)-imidazole <=> 1-(5'-Phosphoribosyl)-5-amino-4-imidazolecarboxamide. 1-(5'-Phosphoribosyl)-5-amino-4-(N-succinocarboxamide)-imidazole <=> Fumarate + 1-(5'-Phosphoribosyl)-5-amino-4-imidazolecarboxamide (R04559, EC 4.3.2.2). Catalysed by adenylosuccinate lyase: C1A40_01115.
(10) 1-(5'-Phosphoribosyl)-5-amino-4-imidazolecarboxamide <=> 1-(5'-Phosphoribosyl)-5-formamido-4-imidazolecarboxamide. 10-Formyltetrahydrofolate + 1-(5'-Phosphoribosyl)-5-amino-4-imidazolecarboxamide <=> Tetrahydrofolate + 1-(5'-Phosphoribosyl)-5-formamido-4-imidazolecarboxamide (R04560, EC 2.1.2.3). Catalysed by phosphoribosylaminoimidazolecarboxamide formyltransferase / IMP cyclohydrolase: C1A40_09940.
(11) 1-(5'-Phosphoribosyl)-5-formamido-4-imidazolecarboxamide <=> IMP. IMP + H2O <=> 1-(5'-Phosphoribosyl)-5-formamido-4-imidazolecarboxamide (R01127, EC 3.5.4.10). Catalysed by phosphoribosylaminoimidazolecarboxamide formyltransferase / IMP cyclohydrolase: C1A40_09940.

Heme biosynthesis, plants and bacteria, glutamate => heme (module M00121, complete in this genome):
(1) L-Glutamate <=> L-Glutamyl-tRNA(Glu). tRNA(Glu) + L-Glutamate + ATP <=> L-Glutamyl-tRNA(Glu) + Diphosphate + AMP (R05578, EC 6.1.1.17). Catalysed by glutamyl-tRNA synthetase: C1A40_06510.
(2) L-Glutamyl-tRNA(Glu) <=> (S)-4-Amino-5-oxopentanoate. L-Glutamyl-tRNA(Glu) + NADPH + H+ <=> (S)-4-Amino-5-oxopentanoate + tRNA(Glu) + NADP+ (R04109, EC 1.2.1.70). Catalysed by glutamyl-tRNA reductase: hemA (C1A40_07030).
(3) (S)-4-Amino-5-oxopentanoate <=> 5-Aminolevulinate. 5-Aminolevulinate <=> (S)-4-Amino-5-oxopentanoate (R02272, EC 5.4.3.8). Catalysed by glutamate-1-semialdehyde 2,1-aminomutase: hemL (C1A40_01905).
(4) 5-Aminolevulinate <=> Porphobilinogen. 2 5-Aminolevulinate <=> Porphobilinogen + 2 H2O (R00036, EC 4.2.1.24). Catalysed by porphobilinogen synthase: C1A40_07065.
(5) Porphobilinogen <=> Hydroxymethylbilane. 4 Porphobilinogen + H2O <=> Hydroxymethylbilane + 4 Ammonia (R00084, EC 2.5.1.61). Catalysed by hydroxymethylbilane synthase: C1A40_07035.
(6) Hydroxymethylbilane <=> Uroporphyrinogen III. Hydroxymethylbilane <=> Uroporphyrinogen III + H2O (R03165, EC 4.2.1.75). Catalysed by uroporphyrinogen-III synthase: C1A40_09280.
(7) Uroporphyrinogen III <=> Coproporphyrinogen III. Uroporphyrinogen III <=> Coproporphyrinogen III + 4 CO2 (R03197, EC 4.1.1.37). Catalysed by uroporphyrinogen decarboxylase: hemE (C1A40_07040).
(8) Coproporphyrinogen III <=> Protoporphyrinogen IX. Coproporphyrinogen III + Oxygen <=> Protoporphyrinogen IX + 2 CO2 + 2 H2O (R03220, EC 1.3.3.3). Catalysed by coproporphyrinogen III oxidase: C1A40_07055. Alternatively: Coproporphyrinogen III + 2 S-Adenosyl-L-methionine <=> Protoporphyrinogen IX + 2 CO2 + 2 L-Methionine + 2 5'-Deoxyadenosine (R06895, EC 1.3.98.3). Catalysed by oxygen-independent coproporphyrinogen III oxidase: hemN (C1A40_11635).
(9) Protoporphyrinogen IX <=> Protoporphyrin. Protoporphyrinogen IX + 3 Acceptor <=> Protoporphyrin + 3 Reduced acceptor (R12605, EC 1.3.99.-). Catalysed by protoporphyrinogen IX oxidase: C1A40_07245.
(10) Protoporphyrin <=> Heme. Protoporphyrin + Fe2+ <=> Heme + 2 H+ (R00310, EC 4.98.1.1). Catalysed by protoporphyrin/coproporphyrin ferrochelatase: C1A40_07235.

Histidine biosynthesis, PRPP => histidine (module M00026, complete in this genome):
(1) 5-Phospho-alpha-D-ribose 1-diphosphate <=> 1-(5-Phospho-D-ribosyl)-ATP. 1-(5-Phospho-D-ribosyl)-ATP + Diphosphate <=> ATP + 5-Phospho-alpha-D-ribose 1-diphosphate (R01071, EC 2.4.2.17). Catalysed by ATP phosphoribosyltransferase: C1A40_15630.
(2) 1-(5-Phospho-D-ribosyl)-ATP <=> Phosphoribosyl-AMP. 1-(5-Phospho-D-ribosyl)-ATP + H2O <=> Phosphoribosyl-AMP + Diphosphate (R04035, EC 3.6.1.31). Catalysed by phosphoribosyl-AMP cyclohydrolase / phosphoribosyl-ATP pyrophosphohydrolase: C1A40_15585.
(3) Phosphoribosyl-AMP <=> 5-(5-Phospho-D-ribosylaminoformimino)-1-(5-phosphoribosyl)-imidazole-4-carboxamide. Phosphoribosyl-AMP + H2O <=> 5-(5-Phospho-D-ribosylaminoformimino)-1-(5-phosphoribosyl)-imidazole-4-carboxamide (R04037, EC 3.5.4.19). Catalysed by phosphoribosyl-AMP cyclohydrolase / phosphoribosyl-ATP pyrophosphohydrolase: C1A40_15585.
(4) 5-(5-Phospho-D-ribosylaminoformimino)-1-(5-phosphoribosyl)-imidazole-4-carboxamide <=> N-(5'-Phospho-D-1'-ribulosylformimino)-5-amino-1-(5''-phospho-D-ribosyl)-4-imidazolecarboxamide (R04640, EC 5.3.1.16). Catalysed by phosphoribosylformimino-5-aminoimidazole carboxamide ribotide isomerase: hisA (C1A40_15595).
(5) N-(5'-Phospho-D-1'-ribulosylformimino)-5-amino-1-(5''-phospho-D-ribosyl)-4-imidazolecarboxamide <=> D-erythro-1-(Imidazol-4-yl)glycerol 3-phosphate. N-(5'-Phospho-D-1'-ribulosylformimino)-5-amino-1-(5''-phospho-D-ribosyl)-4-imidazolecarboxamide + L-Glutamine <=> D-erythro-1-(Imidazol-4-yl)glycerol 3-phosphate + 1-(5'-Phosphoribosyl)-5-amino-4-imidazolecarboxamide + L-Glutamate (R04558, EC 4.3.2.10). Catalysed by imidazole glycerol-phosphate synthase subunit HisF: C1A40_15590; imidazole glycerol-phosphate synthase subunit HisH: hisH (C1A40_15605).
(6) D-erythro-1-(Imidazol-4-yl)glycerol 3-phosphate <=> 3-(Imidazol-4-yl)-2-oxopropyl phosphate. D-erythro-1-(Imidazol-4-yl)glycerol 3-phosphate <=> 3-(Imidazol-4-yl)-2-oxopropyl phosphate + H2O (R03457, EC 4.2.1.19). Catalysed by imidazoleglycerol-phosphate dehydratase / histidinol-phosphatase: C1A40_15610.
(7) 3-(Imidazol-4-yl)-2-oxopropyl phosphate <=> L-Histidinol phosphate. L-Histidinol phosphate + 2-Oxoglutarate <=> 3-(Imidazol-4-yl)-2-oxopropyl phosphate + L-Glutamate (R03243, EC 2.6.1.9). Catalysed by histidinol-phosphate aminotransferase: hisC (C1A40_15620).
(8) L-Histidinol phosphate <=> L-Histidinol. L-Histidinol phosphate + H2O <=> L-Histidinol + Orthophosphate (R03013, EC 3.1.3.15). Catalysed by imidazoleglycerol-phosphate dehydratase / histidinol-phosphatase: C1A40_15610.
(9) L-Histidinol <=> L-Histidinal. L-Histidinol + NAD+ <=> L-Histidinal + NADH + H+ (R03012, EC 1.1.1.23). Catalysed by histidinol dehydrogenase: hisD (C1A40_15625).
(10) L-Histidinal <=> L-Histidine. L-Histidinal + H2O + NAD+ <=> L-Histidine + NADH + H+ (R01163, EC 1.1.1.23). Catalysed by histidinol dehydrogenase: hisD.

Lysine biosynthesis, DAP aminotransferase pathway, aspartate => lysine (module M00527, complete in this genome):
(1) L-Aspartate <=> 4-Phospho-L-aspartate. ATP + L-Aspartate <=> ADP + 4-Phospho-L-aspartate (R00480, EC 2.7.2.4). Catalysed by aspartate kinase: C1A40_04575, C1A40_08920; bifunctional aspartokinase / homoserine dehydrogenase 1: C1A40_09645, C1A40_15200.
(2) 4-Phospho-L-aspartate <=> L-Aspartate 4-semialdehyde. L-Aspartate 4-semialdehyde + Orthophosphate + NADP+ <=> 4-Phospho-L-aspartate + NADPH + H+ (R02291, EC 1.2.1.11). Catalysed by aspartate-semialdehyde dehydrogenase: C1A40_07270.
(3) L-Aspartate 4-semialdehyde <=> (2S,4S)-4-Hydroxy-2,3,4,5-tetrahydrodipicolinate. L-Aspartate 4-semialdehyde + Pyruvate <=> (2S,4S)-4-Hydroxy-2,3,4,5-tetrahydrodipicolinate + H2O (R10147, EC 4.3.3.7). Catalysed by 4-hydroxy-tetrahydrodipicolinate synthase: C1A40_17985.
(4) (2S,4S)-4-Hydroxy-2,3,4,5-tetrahydrodipicolinate <=> 2,3,4,5-Tetrahydrodipicolinate. 2,3,4,5-Tetrahydrodipicolinate + NAD+ + H2O <=> (2S,4S)-4-Hydroxy-2,3,4,5-tetrahydrodipicolinate + NADH + H+ (R04198, EC 1.17.1.8). Catalysed by 4-hydroxy-tetrahydrodipicolinate reductase: dapB (C1A40_03335). Alternatively: 2,3,4,5-Tetrahydrodipicolinate + NADP+ + H2O <=> (2S,4S)-4-Hydroxy-2,3,4,5-tetrahydrodipicolinate + NADPH + H+ (R04199, EC 1.17.1.8). Catalysed by 4-hydroxy-tetrahydrodipicolinate reductase: dapB.
(5) 2,3,4,5-Tetrahydrodipicolinate <=> LL-2,6-Diaminoheptanedioate. LL-2,6-Diaminoheptanedioate + 2-Oxoglutarate <=> 2,3,4,5-Tetrahydrodipicolinate + L-Glutamate + H2O (R07613, EC 2.6.1.83). Catalysed by LL-diaminopimelate aminotransferase: C1A40_09775.
(6) LL-2,6-Diaminoheptanedioate <=> meso-2,6-Diaminoheptanedioate (R02735, EC 5.1.1.7). Catalysed by diaminopimelate epimerase: C1A40_00035.
(7) meso-2,6-Diaminoheptanedioate <=> L-Lysine. meso-2,6-Diaminoheptanedioate <=> L-Lysine + CO2 (R00451, EC 4.1.1.20). Catalysed by diaminopimelate decarboxylase: lysA (C1A40_17355).

Deoxyribonucleotide biosynthesis, ADP/GDP/CDP/UDP => dATP/dGTP/dCTP/dUTP (module M00053, complete in this genome):
(1) ADP <=> dADP. dADP + Thioredoxin disulfide + H2O <=> Thioredoxin + ADP (R02017, EC 1.17.4.1). Catalysed by ribonucleoside-diphosphate reductase alpha chain: C1A40_04395, C1A40_16445; ribonucleoside-diphosphate reductase beta chain: C1A40_04400.
(2) dADP <=> dATP. ATP + dADP <=> ADP + dATP (R01137, EC 2.7.4.6). Catalysed by nucleoside-diphosphate kinase: C1A40_03410.
(3) New starting compound: GDP <=> dGDP. dGDP + Thioredoxin disulfide + H2O <=> GDP + Thioredoxin (R02019, EC 1.17.4.1). Catalysed by ribonucleoside-diphosphate reductase alpha chain: C1A40_04395, C1A40_16445; ribonucleoside-diphosphate reductase beta chain: C1A40_04400.
(4) dGDP <=> dGTP. ATP + dGDP <=> ADP + dGTP (R01857, EC 2.7.4.6). Catalysed by nucleoside-diphosphate kinase: C1A40_03410.
(5) New starting compound: CDP <=> dCDP. dCDP + Thioredoxin disulfide + H2O <=> Thioredoxin + CDP (R02024, EC 1.17.4.1). Catalysed by ribonucleoside-diphosphate reductase alpha chain: C1A40_04395, C1A40_16445; ribonucleoside-diphosphate reductase beta chain: C1A40_04400.
(6) dCDP <=> dCTP. ATP + dCDP <=> ADP + dCTP (R02326, EC 2.7.4.6). Catalysed by nucleoside-diphosphate kinase: C1A40_03410.
